Terpenoid backbone biosynthesis in an organism or community that the file does not name
Subsystem of gimme_output (diCenzo-GC/Tn-Core), a genome-scale metabolic model of an organism or community that the file does not name. It holds 12 reactions and 6 genes.
The model file names no subsystems; reactions are grouped by the subsystem or pathway that their identifiers have in BiGG, VMH, KEGG or MetaCyc, so a group may be only a fragment of its pathway.

1. isopentenyl-diphosphate:NAD(P)+ oxidoreductase, EC 1.17.1.2
   H+ + NADPH + 1-Hydroxy-2-methyl-2-butenyl 4-diphosphate => H2O + NADP + Isopentenyldiphosphate  (cytosol)
   Genes: smc00016
   Note: PROTEIN_ASSOCIATION:ispH;KEGG_RID:R05884;PROTEIN_CLASS:1.17.1.2

2. Geranyl-diphosphate:isopentenyl-diphosphate geranyltrans-transferase, EC 2.5.1.10
   Isopentenyldiphosphate + Geranyldiphosphate => PPi + Farnesyldiphosphate  (cytosol)
   Genes: smc03884
   Note: PROTEIN_ASSOCIATION:ispA;KEGG_RID:R02003;PROTEIN_CLASS:2.5.1.1

3. Undecaprenyl diphosphate synthase, EC 2.5.1.31
   8 Isopentenyldiphosphate + Farnesyldiphosphate => 8 PPi + Bactoprenyl diphosphate  (cytosol)
   Genes: smc02097
   Note: PROTEIN_ASSOCIATION:uppS

4. Hexaprenyl-pyrophosphate-synthase, EC 2.5.1.83
   3 Isopentenyldiphosphate + Farnesyldiphosphate => 3 PPi + all-trans-Hexaprenyl diphosphate  (cytosol)
   Genes: unknown gene
   Note: PROTEIN_ASSOCIATION:Unknown

5. Dimethylallyl-diphosphate:isopentenyl-diphosphate, EC 2.5.1.1
   Isopentenyldiphosphate + DMAPP => PPi + Geranyldiphosphate  (cytosol)
   Genes: smc03884
   Note: PROTEIN_ASSOCIATION:ispA;KEGG_RID:R01658;PROTEIN_CLASS:2.5.1.1

6. dimethyallyl diphosphate:NADP+ oxidoreductase, EC 1.17.1.2
   H+ + NADPH + 1-Hydroxy-2-methyl-2-butenyl 4-diphosphate => H2O + NADP + DMAPP  (cytosol)
   Genes: smc00016
   Note: PROTEIN_ASSOCIATION:ispH;KEGG_RID:R07219;PROTEIN_CLASS:1.17.1.2

7. 1-Deoxy-D-xylulose-5-phosphate isomeroreductase, EC 1.1.1.267
   NADP + 2-C-methyl-D-erythritol4-phosphate <=> H+ + NADPH + 1-deoxy-D-xylulose5-phosphate  (cytosol)
   Genes: smc03105
   Note: PROTEIN_ASSOCIATION:dxr;KEGG_RID:R05688;PROTEIN_CLASS:1.1.1.267

8. 1-hydroxy-2-methyl-2-(E)-butenyl 4-diphosphate reductase (ipdp), EC 1.17.1.2
   H+ + NADH + 1-Hydroxy-2-methyl-2-butenyl 4-diphosphate => H2O + NAD + Isopentenyldiphosphate  (cytosol)
   Genes: smc00016
   Note: PROTEIN_ASSOCIATION:ispH;KEGG_RID:R08209

9. 1-hydroxy-2-methyl-2-(E)-butenyl 4-diphosphate reductase (dmpp), EC 1.17.1.2
   H+ + NADH + 1-Hydroxy-2-methyl-2-butenyl 4-diphosphate => H2O + NAD + DMAPP  (cytosol)
   Genes: smc00016
   Note: PROTEIN_ASSOCIATION:ispH;KEGG_RID:R08210

10. CTP: 2-C-Methyl-D-erythritol 4-phosphate cytidylyltransferase, EC 2.7.7.60
   CTP + 2-C-methyl-D-erythritol4-phosphate <=> PPi + 4--cytidine5-diphospho-2-C-methyl-D-erythritol  (cytosol)
   Genes: smc01040
   Note: PROTEIN_ASSOCIATION:ispDF;KEGG_RID:R05633;PROTEIN_CLASS:2.7.7.60

11. ATP: 4-(Cytidine 5'-diphospho)-2-C-methyl-D-erythritol, EC 2.7.1.148
   ATP + 4--cytidine5-diphospho-2-C-methyl-D-erythritol <=> ADP + 2-phospho-4--cytidine5-diphospho-2-C-methyl-D-erythritol  (cytosol)
   Genes: smc00862
   Note: PROTEIN_ASSOCIATION:ipk;KEGG_RID:R05634;PROTEIN_CLASS:2.7.1.148

12. 2-Phospho-4-(cytidine 5'-diphospho)-2-C-methyl-D-erythritol, EC 4.6.1.12
   2-phospho-4--cytidine5-diphospho-2-C-methyl-D-erythritol <=> 2-C-methyl-D-erythritol2-4-cyclodiphosphate + CMP  (cytosol)
   Genes: smc01040
   Note: PROTEIN_ASSOCIATION:ispDF;KEGG_RID:R05637;PROTEIN_CLASS:4.6.1.12